2862_or_mb1_mdr_rdr_dp_mb2_lib_bz_fix (JorgeAEP/JorgeEspejel_MasterThesis): Sulfur metabolism
Organism: an organism or community that the file does not name
5 reactions and 6 genes.
The model file names no subsystems; reactions are grouped by the subsystem or pathway that their identifiers have in BiGG, VMH, KEGG or MetaCyc, so a group may be only a fragment of its pathway.

- Adenosine 5'-phosphosulfate + Reduced thioredoxin -> AMP + 2 H+ + Sulfite + Oxidized thioredoxin in the cytosol. Adenosine 5'-phosphosulfate reductase; (EC 1.8.4.10), encoded by KJDHPH_01129 or KJDHPH_01967 or KJDHPH_04110 or KJDHPH_04973.
- Reduced FMN + O2 + Pentanesulfonate -> FMN + H+ + H2O + Sulfite + Pentanal in the cytosol. FMNH2 dependent monooxygenase  pentanesulfonate, encoded by KJDHPH_02705.
- Reduced FMN + O2 + Taurine -> Aminoacetaldehyde + FMN + H+ + H2O + Sulfite in the cytosol. FMNH2 dependent monooxygenase, encoded by KJDHPH_02705.
- Aminoacetaldehyde + H2O + NAD+ <-> Glycine + 2 H+ + NADH in the cytosol. Aminoacetaldehyde oxidation, encoded by KJDHPH_02180.
- 2 H+ + Adenosine 3',5'-bisphosphate + Sulfate <-> H2O + 3'-Phosphoadenylyl sulfate in the cytosol. PAPSSH (EC 3.6.2.2), no gene assigned.

Genes: KJDHPH_02180, KJDHPH_01129, KJDHPH_01967, KJDHPH_04110, KJDHPH_04973, KJDHPH_02705